# Protein export - Salmonella enterica subsp. enterica serovar Choleraesuis
KEGG pathway sec03060
Organism: Salmonella enterica subsp. enterica serovar Choleraesuis (Prokaryotes > Bacteria > Enterobacteria > Salmonella)
The steps and any description are KEGG's general ones. This genome's genes are matched to them by orthology.
Class: Genetic Information Processing > Folding, sorting and degradation

[Genes]
- secA (SCH_0133): preprotein translocase; secretion protein of IISP family [K03070; EC 7.4.2.8]
- secB (SCH_3624): preprotein translocase subunit SecB [K03071]
- secD (SCH_0449): preprotein translocase subunit SecD [K03072]
- secE (SCH_4031): preprotein translocase subunit SecE [K03073]
- secF (SCH_0450): preprotein translocase subunit SecF [K03074]
- secG (SCH_3232): preprotein translocase subunit SecG [K03075]
- secY (SCH_3354): preprotein translocase subunit SecY [K03076]
- lepB (SCH_2577): leader peptidase (signal peptidase I), serine protease [K03100; EC 3.4.21.89]
- lspA (SCH_0041): prolipoprotein signal peptidase (SPase II) [K03101; EC 3.4.23.36]
- ffh (SCH_2678): 45S-RNP protein, GTP binding export factor, part of signal recognition particle with 4.5 RNA [K03106; EC 3.6.5.4]
- ftsY (SCH_3500): fused signal recognition particle receptor [K03110]
- tatA (SCH_3871): sec-independent protein translocase protein TatA [K03116]
- tatB (SCH_3872): sec-independent protein translocase protein TatB [K03117]
- tatC (SCH_3873): sec-independent protein translocase protein TatC [K03118]
- yajC (SCH_0448): preprotein translocase subunit YajC [K03210]
- yidC (SCH_3759): putative Preprotein translocase subunit YidC [K03217]
- ybeC (SCH_0661): sec-independent protein translocase protein TatE [K03425]
- yacA (SCH_0132): secretion monitor [K13301]
